Threonine and Lysine Metabolism in Phocaeicola dorei DSM 17855
Subsystem of Bacteroides dorei DSM 17855 (cgj-tang/MAMBO_MCMC_run), a genome-scale metabolic model of Phocaeicola dorei DSM 17855. It holds 10 reactions and 11 genes.
The model file names no subsystems; reactions are grouped by the subsystem or pathway that their identifiers have in BiGG, VMH, KEGG or MetaCyc, so a group may be only a fragment of its pathway.

reaction | equation | compartment | EC | gene rule | PMID
AOBUTDs: L-2-amino-3-oxobutanoate decarboxylation (spontaneous) | L-2-amino-3-oxobutanoic acid + H+ → ammonioacetone + CO2 | cytosol | 1.1.1.381 | - | -
DAPE: diaminopimelate epimerase | LL-2,6-Diaminoheptanedioate ⇌ meso-2,6-Diaminoheptanedioate | cytosol | 5.1.1.7 | 483217.6.peg.4121 [g217] | -
DAPDC: diaminopimelate decarboxylase | meso-2,6-Diaminoheptanedioate + H+ → CO2 + L-lysinium(1+) | cytosol | 4.1.1.20 | 483217.6.peg.916 [g216] | -
LYSAM: Lysine 2,3-aminomutase (EC 5.4.3.2) | L-lysinium(1+) ⇌ (3S)-3,6-Diaminohexanoate | cytosol | 5.4.3.2 | 0000000.0.peg.4051 [g449] | -
HSDy: homoserine dehydrogenase (NADPH) | L-homoserine + NADP+ ⇌ L-Aspartate 4-semialdehyde + H+ + NADPH | cytosol | 1.1.1.3 | 483217.6.peg.3261 [g143] | -
ASAD: aspartate-semialdehyde dehydrogenase | L-Aspartate 4-semialdehyde + NADP+ + phosphate ⇌ 4-Phospho-L-aspartate + H+ + NADPH | cytosol | 1.2.1.11 | 483217.6.peg.349 [g137] | -
DHDPS: dihydrodipicolinate synthase | L-Aspartate 4-semialdehyde + pyruvate → 2,3-Dihydrodipicolinate + 2 H2O + H+ | cytosol | 4.3.3.7 | 483217.6.peg.2413 [g231] or 483217.6.peg.4123 [g232] | -
DHDPRy: dihydrodipicolinate reductase (NADPH) | 2,3-Dihydrodipicolinate + H+ + NADPH → NADP+ + 2,3,4,5-Tetrahydrodipicolinate | cytosol | 1.3.1.26 | 483217.6.peg.1507 [g230] | -
HSK: homoserine kinase | ATP + L-homoserine → ADP + H+ + O-phosphonato-L-homoserine(2-) | cytosol | 2.7.1.39 | 483217.6.peg.2281 [g391] or 483217.6.peg.3262 [g392] | -
THRS: threonine synthase | H2O + O-phosphonato-L-homoserine(2-) → phosphate + L-threonine | cytosol | 4.2.3.1 | 483217.6.peg.3263 [g685] | -